Porphyrin and chlorophyll metabolism in Gardnerella vaginalis
Subsystem of 2702.517 (emmamglass/bacterialvaginosis_interactions), a genome-scale metabolic model of Gardnerella vaginalis. It holds 7 reactions and 10 genes.
The model file names no subsystems; reactions are grouped by the subsystem or pathway that their identifiers have in BiGG, VMH, KEGG or MetaCyc, so a group may be only a fragment of its pathway.
The model names genes by KEGG entries, such as ckp:ckrop_1905. These are probably homologs, not this organism's own genes.

- L-Glutamate1-semialdehyde <=> 5-Aminolevulinate in the cytosol. (S)-4-Amino-5-oxopentanoate 4,5-aminomutase (EC 5.4.3.8), encoded by ckp:ckrop_1905.
- Mg + Protoporphyrin + H2O + ATP <=> Mg-protoporphyrin IX + ADP + Phosphate + 3 H+ in the cytosol. Magnesium-protoporphyrin IX chelatase (EC 6.6.1.1), encoded by mka:MK0192 or ssan:NX02_18490.
- 2 S-Adenosyl-L-methionine + CoproporphyrinogenIII <=> ProtoporphyrinogenIX + 2 5'-Deoxyadenosine + 2 CO2 + 2 L-Methionine in the cytosol. Coproporphyrinogen-Iii:S-Adenosyl-L-Methionine Oxidoreductase(Decarboxylating) (EC 1.3.98.3, 1.3.99.22), encoded by dfo:Dform_00671.
- alpha-Ribazole 5'-phosphate + H2O => alpha-Ribazole + Phosphate in the cytosol. alpha-ribazole 5-phosphate phosphatase (EC 3.1.3.73), encoded by cjk:jk0669.
- Cobalt-precorrin 5B + S-Adenosyl-L-methionine <=> S-Adenosyl-homocysteine + Cobalt-precorrin 6 + H+ in the cytosol. S-Adenosyl-L-Methionine:Cobalt-Precorrin-5B (C1)-Methyltransferase (EC 2.1.1.195), encoded by fpr:FP2_02770 or fpra:CG447_11805 or pth:PTH_0951.
- Co2+ + Sirohydrochlorin <=> Cobalt-precorrin 2 + 2 H+ in the cytosol. Anaerobic Cobalt Chelatase (EC 4.99.1.3), encoded by kal:KALB_1452.
- Adenosyl cobyrinate diamide + 4 H2O + 4 ATP + 4 L-Glutamine <=> Adenosylcobyric acid + 4 ADP + 4 Phosphate + 4 L-Glutamate + 4 H+ in the cytosol. adenosylcobyric acid synthase (glutamine-hydrolysing) (EC 6.3.5.10), encoded by dho:Dia5BBH33_09520.

Genes: ckp:ckrop_1905, mka:MK0192, ssan:NX02_18490, dfo:Dform_00671, cjk:jk0669, fpr:FP2_02770, fpra:CG447_11805, pth:PTH_0951, kal:KALB_1452, dho:Dia5BBH33_09520